One subsystem of AGORA2 Helicobacter pylori Hp P 25c, a genome-scale metabolic model of Helicobacter pylori Hp P 25c, version 2.01: 52 reactions and 30 genes.
Reactions are grouped by the subsystem they have in other AGORA2 strains.

1. 2,3-Cyclic UMP 3-nucleotidohydrolase, EC 3.1.4.16
   2,3-cyclic UMP(1-) + H2O → 3-UMP(2-) + H+  (cytoplasm)
   Genes: WP_000733542.1 or AYS75_RS00945

2. 2,3-Cyclic CMP 3-nucleotidohydrolase, EC 3.1.4.16
   2,3-Cyclic CMP + H2O → 3-cmp + H+  (cytoplasm)
   Genes: AYS75_RS00945 or WP_000733542.1

3. 2,3-Cyclic AMP 3-nucleotidohydrolase, EC 3.1.4.16
   2,3-Cyclic AMP + H2O → 3-AMP(2-) + H+  (cytoplasm)
   Genes: AYS75_RS00945 or WP_000733542.1

4. 2,3-Cyclic GMP 3-nucleotidohydrolase, EC 3.1.4.16
   2,3-Cyclic GMP + H2O → 3-GMP + H+  (cytoplasm)
   Genes: AYS75_RS00945 or WP_000733542.1

5. Adenylate Kinase, EC 2.7.4.3
   AMP + ATP ⇌ 2 ADP  (cytoplasm)
   Genes: 992111.3.821_17.peg

6. adenylate kinase (Inorganic triphosphate), EC 2.7.4.3
   AMP + triphosphate(5-) ⇌ ADP + Diphosphate  (cytoplasm)
   Genes: AYS75_RS03935 or WP_000811248.1

7. Adentylate Kinase (GTP), EC 2.7.4.10, 2.7.4.4
   AMP + GTP ⇌ ADP + GDP  (cytoplasm)
   Genes: 992111.3.821_17.peg

8. Adenosine Kinase, EC 2.7.1.20, 2.7.1.74
   Adenosine + ATP → ADP + AMP + H+  (cytoplasm)
   Genes: AYS75_RS04995 or WP_000601315.1

9. 3, 5-Bisphosphate Nucleotidase, EC 3.1.3.7, 3.1.3.97
   H2O + adenosine 3,5-bismonophosphate(4-) → AMP + phosphate  (cytoplasm)

10. Cytidylate Kinase (CMP), EC 2.7.4.14, 2.7.4.25
   ATP + CMP ⇌ ADP + CDP  (cytoplasm)

11. adenylate kinase (CTP)
   AMP + CTP ⇌ ADP + CDP  (cytoplasm)
   Genes: 992111.3.821_17.peg

12. Nucleoside-Diphosphate Kinase (ATP:CDP), EC 2.7.4.6
   ATP + CDP ⇌ ADP + CTP  (cytoplasm)
   Genes: AYS75_RS01505 or WP_000813765.1

13. dCTP deaminase, EC 3.5.4.13
   CTP + H2O + H+ → Ammonium + UTP  (cytoplasm)
   Genes: WP_000523107.1 or AYS75_RS03450

14. CTP Synthase (NH3), EC 6.3.4.2
   ATP + Ammonium + UTP → ADP + CTP + 2 H+ + phosphate  (cytoplasm)
   Genes: AYS75_RS02240

15. Nucleoside-Diphosphate Kinase (ATP:UDP), EC 2.7.4.6
   ATP + UDP ⇌ ADP + UTP  (cytoplasm)
   Genes: 992111.3.317_16.peg

16. Uridine triphosphate:AMP phosphotransferase, EC 2.7.4.10
   AMP + UTP ⇌ ADP + UDP  (cytoplasm)
   Genes: 992111.3.821_17.peg

17. Ribonucleoside-Diphosphate Reductase (CDP), EC 1.17.4.1
   CDP + Reduced thioredoxin → dCDP + H2O + Oxidized thioredoxin  (cytoplasm)
   Genes: AYS75_RS03400 or AYS75_RS04250

18. adenylate kinase (dCTP)
   AMP + dCTP ⇌ ADP + dCDP  (cytoplasm)
   Genes: 992111.3.821_17.peg

19. Nucleoside-Diphosphate Kinase (ATP:dCDP), EC 2.7.4.6
   ATP + dCDP ⇌ ADP + dCTP  (cytoplasm)
   Genes: AYS75_RS01505 or WP_000813765.1

20. dCTP deaminase, EC 3.5.4.13
   dCTP + H2O + H+ → dUTP + Ammonium  (cytoplasm)
   Genes: AYS75_RS03450 or WP_000523107.1

21. adenylate kinase (dUTP)
   AMP + dUTP ⇌ ADP + dUDP  (cytoplasm)
   Genes: 992111.3.821_17.peg

22. Nucleoside-Diphosphate Kinase (ATP:dUDP), EC 2.7.4.6
   ATP + dUDP ⇌ ADP + dUTP  (cytoplasm)
   Genes: AYS75_RS01505 or WP_000813765.1

23. ATP:dUMP Phosphotransferase, EC 3.2.1.18
   ATP + dUMP ⇌ ADP + dUDP  (cytoplasm)
   Genes: AYS75_RS02135 or WP_001058026.1 or WP_000289032.1

24. Deoxyguanylate Kinase (dGMP:ATP), EC 2.7.4.12, 2.7.4.13, 2.7.4.8
   ATP + dGMP ⇌ ADP + dGDP  (cytoplasm)
   Genes: AYS75_RS02135 or WP_001058026.1 or WP_001058026.1 or AYS75_RS02135

25. adenylate kinase (dGTP)
   AMP + dGTP ⇌ ADP + dGDP  (cytoplasm)
   Genes: 992111.3.821_17.peg

26. Nucleoside-Diphosphate Kinase (ATP:dGDP), EC 2.7.4.6
   ATP + dGDP ⇌ ADP + dGTP  (cytoplasm)
   Genes: AYS75_RS01505 or WP_000813765.1

27. Deoxyuridine Phosphorylase, EC 2.4.2.1, 2.4.2.2, 2.4.2.3, 2.4.2.4
   Deoxyuridine + phosphate ⇌ 2-Deoxy-D-ribose 1-phosphate + uracil  (cytoplasm)
   Genes: AYS75_RS06250 or WP_000922971.1 or WP_000725462.1 or WP_000187739.1

28. Nucleoside-Diphosphate Kinase (ATP:GDP), EC 2.7.4.6
   ATP + GDP ⇌ ADP + GTP  (cytoplasm)
   Genes: AYS75_RS01505 or WP_000813765.1

29. Nucleoside-Diphosphate Kinase (ATP:DIDP), EC 2.7.4.6
   ATP + dIDP ⇌ ADP + dITP(4-)  (cytoplasm)
   Genes: WP_000813765.1

30. Nucleoside-Diphosphate Kinase (ATP:IDP), EC 2.7.4.6
   ATP + IDP(3-) ⇌ ADP + ITP(3-)  (cytoplasm)
   Genes: AYS75_RS01505 or WP_000813765.1

31. ATP:nucleoside-phosphate phosphotransferase
   ATP + Nucleoside phosphate ⇌ ADP + Nucleoside diphosphate  (cytoplasm)
   Genes: WP_001058026.1 or AYS75_RS02135

32. guanosine-3,5-bis(diphosphate) 3-diphosphatase, EC 3.1.7.2
   H2O + Guanosine 3,5-bis(diphosphate) → GDP + Diphosphate  (cytoplasm)
   Genes: AYS75_RS04710

33. Purine-Nucleoside Phosphorylase (Adenosine), EC 2.4.2.1
   Adenosine + phosphate ⇌ Adenine + alpha-D-Ribose 1-phosphate  (cytoplasm)
   Genes: AYS75_RS06250 or WP_000922971.1 or WP_000187739.1 or WP_000725462.1

34. Purine-Nucleoside Phosphorylase (Xanthosine), EC 2.4.2.-, 2.4.2.1
   phosphate + xanthosine ⇌ alpha-D-Ribose 1-phosphate + Xanthine  (cytoplasm)
   Genes: AYS75_RS06250 or WP_000187739.1 or WP_000725462.1 or WP_000922971.1

35. Ribonucleoside-Diphosphate Reductase (ADP), EC 1.17.4.1
   ADP + Reduced thioredoxin → dADP + H2O + Oxidized thioredoxin  (cytoplasm)
   Genes: AYS75_RS03400 or AYS75_RS04250

36. adenylate kinase (dATP)
   AMP + dATP ⇌ ADP + dADP  (cytoplasm)
   Genes: 992111.3.821_17.peg

37. guanylate kinase (GMPdATP), EC 2.7.4.8
   dATP + GMP ⇌ dADP + GDP  (cytoplasm)
   Genes: WP_001058026.1 or AYS75_RS02135

38. Nucleoside-Diphosphate Kinase (ATP:dADP), EC 2.7.4.6
   ATP + dADP ⇌ ADP + dATP  (cytoplasm)
   Genes: AYS75_RS01505 or WP_000813765.1

39. ATP:AMP Phosphotransferase Ec:2.7.4.11
   ATP + dAMP(2-) ⇌ ADP + dADP  (cytoplasm)
   Genes: AYS75_RS03935 or WP_000811248.1

40. Ribonucleoside-Diphosphate Reductase (GDP), EC 1.17.4.1
   GDP + Reduced thioredoxin → dGDP + H2O + Oxidized thioredoxin  (cytoplasm)
   Genes: AYS75_RS03400 or AYS75_RS04250

41. Ribonucleoside-Diphosphate Reductase (UDP), EC 1.17.4.1
   Reduced thioredoxin + UDP → dUDP + H2O + Oxidized thioredoxin  (cytoplasm)
   Genes: AYS75_RS03400 or AYS75_RS04250

42. Sulfate Adenylyltransferase, EC 2.7.7.4
   ATP + H+ + sulfate → 5-adenylyl sulfate(2-) + Diphosphate  (cytoplasm)
   Genes: 992111.3.1030_11.peg

43. Thymidylate Synthase, EC 2.1.1.45
   dUMP + 5,10-Methylenetetrahydrofolate → 7,8-Dihydrofolate + dTMP  (cytoplasm)

44. DTMP Kinase, EC 2.7.4.12, 2.7.4.13, 2.7.4.9
   ATP + dTMP → ADP + dTDP  (cytoplasm)
   Genes: AYS75_RS07575 or WP_000289032.1

45. adenylate kinase (dTTP)
   AMP + dTTP ⇌ ADP + dTDP  (cytoplasm)
   Genes: 992111.3.821_17.peg

46. Nucleoside-Diphosphate Kinase (ATP:dTDP), EC 2.7.4.6
   ATP + dTDP ⇌ ADP + dTTP  (cytoplasm)
   Genes: AYS75_RS01505 or WP_000813765.1

47. UMP Kinase, EC 2.7.4.14, 2.7.4.22, 2.7.4.4
   ATP + UMP ⇌ ADP + UDP  (cytoplasm)
   Genes: AYS75_RS03935 or WP_000811248.1 or AYS75_RS02135 or WP_001058026.1

48. Adenylosuccinate Synthase, EC 6.3.4.4
   L-aspartate + GTP + IMP → N6-(1,2-Dicarboxyethyl)-AMP + GDP + 2 H+ + phosphate  (cytoplasm)
   Genes: 992111.3.384.peg

49. Guanylate Kinase (GMP:ATP), EC 2.7.4.8
   ATP + GMP ⇌ ADP + GDP  (cytoplasm)
   Genes: AYS75_RS02135 or WP_001058026.1 or AYS75_RS02135 or WP_001058026.1

50. GMP Reductase, EC 1.7.1.7
   GMP + 2 H+ + NADPH → IMP + NADP+ + Ammonium  (cytoplasm)
   Genes: 992111.3.1072.peg

51. IMP Dehydrogenase, EC 1.1.1.205
   H2O + IMP + NAD+ → H+ + NADH + Xanthosine 5-phosphate  (cytoplasm)
   Genes: 992111.3.761_21.peg or 992111.3.762_19.peg

52. GMP Synthase, EC 6.3.5.2
   ATP + L-glutamine + H2O + Xanthosine 5-phosphate → AMP + L-glutamate + GMP + 2 H+ + Diphosphate  (cytoplasm)
   Genes: 992111.3.1048_17.peg

Subsystem: Nucleotide interconversion